Porphyrin and chlorophyll metabolism in Saccharomyces cerevisiae S288C
Subsystem of The Consensus Genome-Scale Metabolic Model of Yeast (hongzhonglu/digital_cell_course), a genome-scale metabolic model of Saccharomyces cerevisiae S288C. It holds 13 reactions and 22 genes.

1. 5-aminolevulinate synthase, EC 2.3.1.37
   H+ + L-glycine + succinyl-CoA → 5-aminolevulinate + carbon dioxide + coenzyme A  (mitochondrion)
   Genes: HEM1 [YDR232W]
   KEGG R00830; MetaNetX MNXR95695

2. porphobilinogen synthase, EC 4.2.1.24
   2 5-aminolevulinate → H+ + 2 H2O + porphobilinogen  (cytoplasm)
   Genes: HEM2 [YGL040C]
   KEGG R00036; MetaNetX MNXR103095

3. hydroxymethylbilane synthase, EC 2.5.1.61
   H2O + 4 porphobilinogen → 4 ammonium + preuroporphyrinogen  (cytoplasm)
   Genes: HEM3 [YDL205C]
   KEGG R00084; MetaNetX MNXR100658

4. uroporphyrinogen-III synthase, EC 4.2.1.75
   preuroporphyrinogen → H2O + uroporphyrinogen III  (cytoplasm)
   Genes: HEM4 [YOR278W]
   KEGG R03165; MetaNetX MNXR105139

5. uroporphyrinogen decarboxylase (uroporphyrinogen III), EC 4.1.1.37
   4 H+ + uroporphyrinogen III → 4 carbon dioxide + coproporphyrinogen III  (cytoplasm)
   Genes: HEM12 [YDR047W]
   KEGG R03197; MetaNetX MNXR105140

6. coproporphyrinogen oxidase (O2 required), EC 1.3.3.3
   coproporphyrinogen III + 2 H+ + oxygen → 2 carbon dioxide + 2 H2O + protoporphyrinogen  (cytoplasm)
   Genes: HEM13 [YDR044W]
   KEGG R03220; MetaNetX MNXR96880

7. protoporphyrinogen oxidase, EC 1.3.3.4
   3 oxygen + 2 protoporphyrinogen → 6 H2O + 2 protoporphyrin  (mitochondrion)
   Genes: HEM14 [YER014W]
   KEGG R03222; MetaNetX MNXR103132

8. ferrochelatase, EC 4.99.1.1
   iron(2+) + protoporphyrin → ferroheme b + 2 H+  (mitochondrion)
   Genes: HEM15 [YOR176W]
   KEGG R00310; MetaNetX MNXR99471

9. Heme O synthase, EC 2.5.1.-
   farnesyl diphosphate + ferroheme b + H2O → diphosphate + heme o  (mitochondrion)
   Genes: COX10 [YPL172C]
   Evidence: PMID 11788607
   KEGG R07411; MetaNetX MNXR100596

10. heme O monooxygenase, EC 1.18.1.6
   heme o + NADH + oxygen → H2O + heme a + NAD  (mitochondrion)
   Genes: COX15 [YER141W] or (ARH1 [YDR376W] and YAH1 [YPL252C])
   Evidence: PMID 11788607
   MetaNetX MNXR100595

11. Cytochrome c apocytochrome-c-lyase, EC 4.4.1.17, 4.4.1.-
   Cytochrome c ⇌ ferroheme b + Apocytochrome c  (mitochondrion)
   Genes: CYC3 [YAL039C] or CYT2 [YKL087C]
   KEGG R02480; MetaNetX MNXR138510
   Note: added after new annotation (PR #142) | MetaNetX ID curated (PR #220)

12. Fe(II):NADP+ oxidoreductase, EC 1.16.1.7
   NADPH [cytoplasm] + 2 iron(3+) [extracellular] ⇌ H+ [cytoplasm] + 2 iron(2+) [cytoplasm] + NADP(+) [cytoplasm]
   Genes: FRE8 [YLR047C] or FRE2 [YKL220C] or FRE1 [YLR214W] or FRE4 [YNR060W] or FRE7 [YOL152W] or FRE3 [YOR381W] or FRE5 [YOR384W]
   KEGG R09541; MetaNetX MNXR112960
   Note: added after new annotation (PR #142)

13. Fe(II):NADP+ oxidoreductase, EC 1.16.1.7
   NADPH [cytoplasm] + 2 iron(3+) [vacuole] ⇌ H+ [cytoplasm] + 2 iron(2+) [cytoplasm] + NADP(+) [cytoplasm]
   Genes: FRE6 [YLL051C]
   KEGG R09541; MetaNetX MNXR112960
   Note: added after new annotation (PR #142)

Genes: HEM1, HEM13, HEM15, COX15, ARH1, YAH1, COX10, HEM3, HEM2, HEM14, HEM12, HEM4, CYC3, CYT2, FRE8, FRE2, FRE1, FRE4, FRE7, FRE3, FRE5, FRE6